One subsystem of Puniya2021 - Naive CD4+ T cell metabolic model (tkn-tub/bioelectrodynamics), a genome-scale metabolic model of Homo sapiens: 10 reactions.

1. R Group Coenzyme A Ligase
   R Total Coenzyme A + H2O => R Total + CoA + H+  (cytoplasm)
   Note: HR fatty acid metabolism - R groups = acyl groups, Rtotal, Rtotal2, Rtotal3 correspond to three possible acyl groups added to glycerol Carbon stoichiometry normalized wrt C16 R1 - C16 groups R2 - essential FA + associated derivatives R3 - non-essential, dietary FA (C18) R4 - monounsaturated FA R5 -other (C26, C24) NJ

2. R Group Coenzyme A Ligase
   R Total 2 Coenzyme A + H2O => R Total 2 Position + CoA + H+  (cytoplasm)
   Note: HR fatty acid metabolism - R groups = acyl groups, Rtotal, Rtotal2, Rtotal3 correspond to three possible acyl groups added to glycerol Carbon stoichiometry normalized wrt C16 R1 - C16 groups R2 - essential FA + associated derivatives R3 - non-essential, dietary FA (C18) R4 - monounsaturated FA R5 -other (C26, C24) NJ

3. R Group Artificial Flux
   3 FADH2 [mitochondrion] + 2 H+ [mitochondrion] + 2 NADPH [mitochondrion] + Eicosa-5,8,11,14,17-All-Cis-Pentaenoyl Coenzyme A [cytoplasm] => 1.25 R Group 2 Coenzyme A [cytoplasm] + 3 FAD [mitochondrion] + 2 NADP+ [mitochondrion]

4. R total flux 3 position
   R group 1 Coenzyme A + R Group 2 Coenzyme A => 2 R Total 3 Coenzyme A  (cytoplasm)

5. R Group Coenzyme A Ligase
   R Total 3 Coenzyme A + H2O => R Total 3 Position + CoA + H+  (cytoplasm)
   Note: HR fatty acid metabolism - R groups = acyl groups, Rtotal, Rtotal2, Rtotal3 correspond to three possible acyl groups added to glycerol Carbon stoichiometry normalized wrt C16 R1 - C16 groups R2 - essential FA + associated derivatives R3 - non-essential, dietary FA (C18) R4 - monounsaturated FA R5 -other (C26, C24) NJ

6. R Group to Palmitate Conversion
   R Total 3 Coenzyme A => Palmitoyl Coenzyme A (N-C16:0 Coenzyme A)  (cytoplasm)

7. R group to palmitate conversion
   R Total Coenzyme A <=> 4 H+ + Palmitoyl Coenzyme A (N-C16:0 Coenzyme A)  (cytoplasm)

8. R group to palmitate conversion
   R Total 2 Coenzyme A <=> 4 H+ + Palmitoyl Coenzyme A (N-C16:0 Coenzyme A)  (cytoplasm)

9. R Group to Palmitate Conversion
   R Total 3 Coenzyme A => Palmitoyl Coenzyme A (N-C16:0 Coenzyme A)  (mitochondrion)

10. R group artificial flux
   Myristoyl Coenzyme A => 0.875 R group 1 Coenzyme A  (cytoplasm)

Subsystem: R group synthesis